Methionine Metabolism in an organism or community that the file does not name
Subsystem of GCF_000024405.1 (allons42/eBiota), a genome-scale metabolic model of an organism or community that the file does not name. It holds 17 reactions and 12 genes.
The model file names no subsystems; reactions are grouped by the subsystem or pathway that their identifiers have in BiGG, VMH, KEGG or MetaCyc, so a group may be only a fragment of its pathway.

- Acetyl-CoA + L-Homoserine <-> CoA + O Acetyl L homoserine in the cytosol. Homoserine O trans acetylase (EC 2.3.1.31), encoded by WP_012861617.1 or WP_012861619.1.
- Hydrogen sulfide + O Acetyl L homoserine -> Acetate + H+ + L-Homocysteine in the cytosol. O acetylhomoserine  thiol  lyase (EC 2.5.1.49), encoded by WP_012861617.1.
- S-Adenosyl-L-homocysteine + H2O <-> Adenosine + L-Homocysteine in the cytosol. Adenosylhomocysteinase (EC 3.3.1.1), no gene assigned.
- 5-Methyltetrahydrofolate + L-Homocysteine -> H+ + L-Methionine + 5,6,7,8-Tetrahydrofolate in the cytosol. Methionine synthase (EC 2.1.1.13), encoded by WP_012862505.1.
- ATP + H2O + L-Methionine -> S-Adenosyl-L-methionine + Phosphate + Diphosphate in the cytosol. Methionine adenosyltransferase (EC 2.5.1.6), encoded by WP_012861181.1.
- S-Adenosyl-L-methionine + Cytosine <-> S-Adenosyl-L-homocysteine + H+ + 5-Methylcytosine in the cytosol. Cytosine 5 methyltransferase (EC 2.1.1.37), encoded by WP_012862292.1.
- S-Adenosyl-L-homocysteine + H2O -> Adenine + S-Ribosyl-L-homocysteine in the cytosol. S-adenosylhomocysteine nucleosidase (EC 3.2.2.9), encoded by WP_012861345.1 or WP_012862058.1.
- S-Ribosyl-L-homocysteine -> 4,5-dihydroxy-2,3-pentanedione + L-Homocysteine in the cytosol. S-ribosylhomocysteine cleavage enzyme (EC 4.4.1.21), encoded by WP_012859745.1.
- 4,5-dihydroxy-2,3-pentanedione -> H2O + 4-hydroxy-5-methyl-3(2H)-furanone in the cytosol. 4,5-dihydroxy-2,3-pentanedione cyclization (spontaneous), spontaneous (no gene).
- Hydrogen peroxide + L-Methionine -> H2O + L-Methionine Sulfoxide in the cytosol. Methionine oxidation (spontaneous), spontaneous (no gene).
- L-Methionine Sulfoxide + Reduced thioredoxin -> H2O + L-Methionine + Oxidized thioredoxin in the cytosol. L-methionine-S-oxide reductase (EC 1.8.4.14), encoded by WP_012861226.1 or WP_012861707.1 or WP_012863359.1 or (WP_012861226.1 and WP_012861707.1).
- Hydrogen peroxide + L-Methionine -> H2O + L-methionine-R-sulfoxide in the cytosol. Methionine oxidation 2 (spontaneous), spontaneous (no gene).
- L-methionine-R-sulfoxide + Reduced thioredoxin -> H2O + L-Methionine + Oxidized thioredoxin in the cytosol. L-methionine-R-sulfoxide reductase (EC 1.8.4.14), encoded by WP_012861226.1 or WP_012863359.1.
- L-Homoserine + Succinyl-CoA -> CoA + O-Succinyl-L-homoserine in the cytosol. Homoserine O-succinyltransferase (EC 2.3.1.46), no gene assigned.
- L-Cysteine + O-Succinyl-L-homoserine -> L-Cystathionine + H+ + Succinate in the cytosol. O-succinylhomoserine lyase (L-cysteine) (EC 2.5.1.48), encoded by WP_012861617.1.
- L-Cystathionine + H2O -> L-Homocysteine + Ammonium + Pyruvate in the cytosol. Cystathionine b-lyase (EC 4.4.1.8), encoded by WP_012862394.1.
- Hydrogen sulfide + O-Succinyl-L-homoserine -> H+ + L-Homocysteine + Succinate in the cytosol. O-succinylhomoserine lyase (H2S) (EC 2.5.1.48), encoded by WP_012861617.1.

Genes: WP_012861345.1, WP_012862058.1, WP_012861617.1, WP_012862394.1, WP_012862292.1, WP_012861619.1, WP_012861181.1, WP_012862505.1, WP_012861226.1, WP_012861707.1, WP_012863359.1, WP_012859745.1